One subsystem of Generated by homology with MetaCyc database (JunGeng/Microbiota-D3), a genome-scale metabolic model of Pyramidobacter piscolens W5455: 3 reactions and 3 genes.

reaction | equation | compartment | EC | gene rule | PMID
glutamatemdashtRNA ligase;glutamyl-tRNAGlu synthetase | ATP + L-glutamate + GLT-tRNAs → AMP + Charged-GLT-tRNAs + diphosphate | system | 6.1.1.17 | WP_009164870.1 | -
porphobilinogen synthase | 2 5-aminolevulinate → porphobilinogen + H+ + 2 H2O | system | 4.2.1.24 | hemB [WP_009164640.1] | -
porphobilinogen deaminase;hydroxymethylbilane synthase | 4 porphobilinogen + H2O → 4 ammonium + preuroporphyrinogen | system | 2.5.1.61 | WP_009165686.1 | -

Subsystem: tetrapyrrole biosynthesis I (from glutamate)